Aminobenzoate degradation in Xanthomonas campestris pv. campestris (strain B100)
Subsystem of Path2Models BMID000000141117, a genome-scale metabolic model of Xanthomonas campestris pv. campestris (strain B100). It holds 29 reactions and 26 genes.
The model assigns no subsystems; reactions are grouped by the KEGG pathway of their KEGG reaction, so a group may be only a fragment of its pathway. Arrows are two-way because the pipeline did not curate directions.

1. (S)-3-Hydroxybutanoyl-CoA hydro-lyase, EC 4.2.1.-, 4.2.1.116, 4.2.1.17, 4.2.1.55
   H2O + crotonoyl-CoA(4-) ⇌ (S)-3-hydroxybutanoyl-CoA(4-)  (intracellular)
   Genes: xccb100_3037 or xccb100_2726 or MetaCyc_GHW4_3101_MONOMER

2. 4-Nitrophenyl phosphate phosphohydrolase, EC 3.1.3.1, 3.1.3.2, 3.1.3.41
   H2O + 4-nitrophenyl phosphate ⇌ H(+) + 4-nitrophenolate + phosphate  (intracellular)
   Genes: xccb100_1565 or xccb100_4238 or xccb100_4243 or xccb100_3594 or xccb100_4347 or xccb100_4460

3. R07697, EC 1.14.-.-
   boric acid + phenol ⇌ phenylboronic acid + dioxygen  (intracellular)
   Genes: xccb100_1148

4. Protocatechuate:oxygen 4,5-oxidoreductase (decyclizing), EC 1.13.11.8
   H(+) + 4-Carboxy-2-hydroxymuconate semialdehyde ⇌ 3,4-dihydroxybenzoate + dioxygen  (intracellular)
   Genes: xccb100_3546 or xccb100_3547 or MetaCyc_GHW4_3629_MONOMER or MetaCyc_GHW4_3630_MONOMER

5. vanillate:oxygen oxidoreductase (demethylating), EC 1.14.13.82
   H2O + 3,4-dihydroxybenzoate + formaldehyde + NAD(+) ⇌ H(+) + NADH(2-) + dioxygen + vanillate  (intracellular)
   Genes: xccb100_0322 or xccb100_0323 or xccb100_0388 or xccb100_0389 or MetaCyc_GHW4_392_MONOMER

6. Benzaldehyde:NAD+ oxidoreductase, EC 1.17.1.4, 1.2.1.21, 1.2.1.24, 1.2.1.28, 1.2.1.29, 1.2.1.3, 1.2.1.36, 1.2.1.39, 1.2.1.5, 1.2.1.64, 1.5.1.12
   H2O + benzaldehyde + NAD(+) ⇌ 2 H(+) + NADH(2-) + benzoate  (intracellular)
   Genes: xccb100_0380 or MetaCyc_GHW4_383_MONOMER

7. Benzoyl phosphate phosphohydrolase, EC 3.6.1.7
   H2O + Benzoyl phosphate ⇌ 2 H(+) + benzoate + phosphate  (intracellular)
   Genes: xccb100_3488

8. Acylamide aminohydrolase, EC 3.5.1.13, 3.5.1.4, 3.5.5.1
   H2O + benzamide ⇌ NH4(+) + benzoate  (intracellular)
   Genes: xccb100_3430

9. benzaldehyde:NADP+ oxidoreductase, EC 1.2.1.28, 1.2.1.5, 1.2.1.7
   H2O + benzaldehyde + NADP(+) ⇌ 2 H(+) + benzoate + NADPH  (intracellular)
   Genes: xccb100_0380

10. Anthranilate,NADH:oxygen oxidoreductase (1,2-hydroxylating, deaminating, decarboxylating), EC 1.14.12.1
   3 H(+) + NADH(2-) + anthranilate + dioxygen ⇌ CO(2) + NH4(+) + catechol + NAD(+)  (intracellular)
   Genes: xccb100_1390

11. Anthranilate,NADPH:oxygen oxidoreductase (1,2-hydroxylating, deaminating, decarboxylating), EC 1.14.12.1
   3 H(+) + anthranilate + dioxygen + NADPH ⇌ CO(2) + NH4(+) + catechol + NADP(+)  (intracellular)
   Genes: xccb100_1390

12. nitrobenzene 1,2-dioxygenase, EC 1.14.-.-
   H(+) + dioxygen + nitrobenzene ⇌ nitrite + catechol  (intracellular)
   Genes: xccb100_1148

13. aniline dioxygenase, EC 1.14.-.-
   dioxygen + aniline ⇌ NH4(+) + catechol  (intracellular)
   Genes: xccb100_1148

14. phenol,NADPH:oxogen oxidoreductase (2-hydroxylating), EC 1.14.13.7
   H(+) + phenol + dioxygen + NADPH ⇌ catechol + H2O + NADP(+)  (intracellular)
   Genes: MetaCyc_GHW4_4264_MONOMER

15. 4-Hydroxybenzaldehyde:NADP+ oxidoreductase, EC 1.2.1.-, 1.2.1.64, 1.2.1.7
   H2O + NADP(+) + 4-hydroxybenzaldehyde ⇌ 2 H(+) + 4-hydroxybenzoate + NADPH  (intracellular)
   Genes: xccb100_0380

16. 4-hydroxybenzaldehyde:NAD+ oxidoreductase, EC 1.17.1.4, 1.2.1.28, 1.2.1.64, 1.2.1.67
   H2O + 4-hydroxybenzaldehyde + NAD(+) ⇌ 2 H(+) + NADH(2-) + 4-hydroxybenzoate  (intracellular)
   Genes: xccb100_0380

17. vanillin:NAD oxidoreductase, EC 1.2.1.67
   H2O + vanillin + NAD(+) ⇌ 2 H(+) + NADH(2-) + vanillate  (intracellular)
   Genes: MetaCyc_GHW4_383_MONOMER

18. R07668, EC 2.1.1.-
   H(+) + cob(I)alamin + vanillate ⇌ 3,4-dihydroxybenzoate + Methylcobalamin  (intracellular)
   Genes: xccb100_0322 or xccb100_0323 or xccb100_0388 or xccb100_0389

19. RXN-2.c, EC 2.1.1.-
   3,4-dihydroxybenzoate + 5-methyltetrahydrofolate(2-) ⇌ (6S)-5,6,7,8-tetrahydrofolate + vanillate  (intracellular)
   Genes: xccb100_0322 or xccb100_0323 or xccb100_0388 or xccb100_0389

20. R07727, EC 1.7.1.-
   H2O + 2-hydroxylaminobenzoate + 2 NADP(+) ⇌ 2 H(+) + 2 NADPH + 2-nitrobenzoate  (intracellular)

21. 4-carboxy-2-hydroxymuconate semialdehyde hemiacetal:NADP+ 2-oxidoreductase, EC 1.1.1.312, 1.2.1.45
   H(+) + 2-oxo-2H-pyran-4,6-dicarboxylate + NADPH ⇌ 4-carboxy-2-hydroxymuconate semialdehyde hemiacetal + NADP(+)  (intracellular)

22. 2-Hydroxy-2-hydropyrone-4,6-dicarboxylate lyase (decyclizing), EC 5.5.1.1
   4-carboxy-2-hydroxymuconate semialdehyde hemiacetal ⇌ 4-Carboxy-2-hydroxymuconate semialdehyde  (intracellular)

23. R05265, EC 1.14.-.-
   3 H(+) + 2-hydroxy-4-nitrophenolate + dioxygen ⇌ nitrite + H2O + benzene-1,2,4-triol  (intracellular)
   Genes: xccb100_1148

24. 3-O-Methylgallate:oxygen 4,5-oxidoreductase (decyclizing), EC 1.13.11.-, 1.13.11.8
   H(+) + 2-oxo-2H-pyran-4,6-dicarboxylate + methanol ⇌ 3-O-methylgallate + dioxygen  (intracellular)
   Genes: xccb100_3546 or xccb100_3547

25. 3-O-methylgallate:oxygen 3,4-oxidoreductase (decyclizing), EC 1.13.11.-, 1.13.11.8
   H(+) + 4-carboxy-2-hydroxy-6-methoxy-6-oxohexa-2,4-dienoate ⇌ 3-O-methylgallate + dioxygen  (intracellular)
   Genes: xccb100_3546 or xccb100_3547

26. Gallate:oxygen 4,5-oxidoreductase (decyclizing), EC 1.13.11.57, 1.13.11.8
   2 H(+) + (1E)-4-oxobut-1-ene-1,2,4-tricarboxylate ⇌ dioxygen + gallate  (intracellular)
   Genes: xccb100_3546 or xccb100_3547

27. R05420, EC 3.1.1.-, 3.1.1.92
   H2O + 4-sulfomuconolactone ⇌ H(+) + maleylacetate + HSO(3)(-)  (intracellular)
   Genes: xccb100_0288

28. R07730, EC 5.4.99.-
   3-hydroxyanthranilate ⇌ 2-hydroxylaminobenzoate  (intracellular)

29. 2-pyrone-4,6-dicarboxylate lactonohydrolase, EC 3.1.1.57
   H(+) + (1E)-4-oxobut-1-ene-1,2,4-tricarboxylate ⇌ 2-oxo-2H-pyran-4,6-dicarboxylate + H2O  (intracellular)